De Novo Triacylglycerol Biosynthesis TG(20:0/19:0/i-12:0) (SMP0105501, PW106542)

Organism: Rattus norvegicus
Category: Metabolic

Summary:
A triglyceride (TG, triacylglycerol, TAG, or triacylglyceride) is an ester derived from glycerol and three fatty acids. Triglycerides are the main constituents of body fat in humans and other animals, as well as vegetable fat. They are also present in the blood to enable the bidirectional transference of adipose fat and blood glucose from the liver, and are a major component of human skin oils (Wikipedia). De novo biosynthesis of triglycerides is also known as the phosphatidic acid pathway, and it is mainly associated with the liver and adipose tissue. All membrane-localized enzymes are coloured dark green in the image. First, dihydroxyacetone phosphate (or glycerone phosphate) from glycolysis is used by the cytosolic enzyme glycerol-3-phosphate dehydrogenase [NAD(+)] to synthesize sn-glycerol 3-phosphate. Second, the mitochondrial outer membrane enzyme glycerol-3-phosphate acyltransferase esterifies an acyl-group to the sn-1 position of sn-glycerol 3-phosphate to form 1-acyl-sn-glycerol 3-phosphate (lysophosphatidic acid or LPA). The next three steps are localized to the endoplasmic reticulum membrane. The enzyme 1-acyl-sn-glycerol-3-phosphate acyltransferase converts LPA into phosphatidic acid (1,2-diacyl-sn-glycerol 3-phosphate) by esterifying an acyl-group to the sn-2 position of the glycerol backbone. Next, magnesium-dependent phosphatidate phosphatase catalyzes the conversion of phosphatidic acid into diacylglycerol. Last, the enzyme diacylglycerol O-acyltransferase synthesizes triacylglycerol from diacylglycerol and a fatty acyl-CoA.

Proteins:
Glycerol-3-phosphate dehydrogenase [NAD(+)] (Gpd1l, D3ZAP9); Glycerol-3-phosphate acyltransferase 2, mitochondrial (Gpat2, D3ZI76); 1-acylglycerol-3-phosphate O-acyltransferase 1; Lipin 2; Diacylglycerol O-acyltransferase 1 (Dgat1, Q9ERM3)

Metabolites:
Coenzyme A; DG(20:0/19:0/0:0); Dihydroxyacetone phosphate; Eicosanoyl-CoA; Glycerol 3-phosphate; Hydrogen Ion; Isododecanoyl-CoA; LPA(20:0/0:0); NAD; NADH; Nonadecanoyl-CoA; PA(20:0/19:0); Phosphate; TG(20:0/19:0/i-12:0); Water

Reactions and transport:
1. NADH + Dihydroxyacetone phosphate + Hydrogen Ion => NAD + Glycerol 3-phosphate; enzyme: Glycerol-3-phosphate dehydrogenase [NAD(+)], cytoplasmic (Gpd1l)
2. Eicosanoyl-CoA + Glycerol 3-phosphate => Coenzyme A + LPA(20:0/0:0); enzyme: Glycerol-3-phosphate acyltransferase 2, mitochondrial (Gpat2)
3. Transport: LPA(20:0/0:0) [Mitochondrial Outer Membrane] => LPA(20:0/0:0) [Endoplasmic Reticulum Membrane]
4. LPA(20:0/0:0) + Nonadecanoyl-CoA => Coenzyme A + PA(20:0/19:0); enzyme: 1-acylglycerol-3-phosphate O-acyltransferase 1
5. Water + PA(20:0/19:0) => DG(20:0/19:0/0:0) + Phosphate; enzyme: Lipin 2
6. DG(20:0/19:0/0:0) + Isododecanoyl-CoA => Coenzyme A + TG(20:0/19:0/i-12:0); enzyme: Diacylglycerol O-acyltransferase (Dgat1)

Linked pathways:
Glycolysis via Dihydroxyacetone phosphate